# Purine metabolism - Helicobacter pylori oki128
KEGG pathway hpyd00230
Organism: Helicobacter pylori oki128 (Prokaryotes > Bacteria > Campylobacterota > Helicobacter)
The steps and any description are KEGG's general ones. This genome's genes are matched to them by orthology.
Class: Metabolism > Nucleotide metabolism

Guanine ribonucleotide biosynthesis, IMP => GDP,GTP (module M00050, complete in this genome):
Step 1: IMP => Xanthosine 5'-phosphate. IMP + NAD+ + H2O <=> Xanthosine 5'-phosphate + NADH + H+ (R01130, EC 1.1.1.205). Catalysed by IMP dehydrogenase: HPOKI128_03990.
Step 2: Xanthosine 5'-phosphate => GMP. ATP + Xanthosine 5'-phosphate + Ammonia <=> AMP + Diphosphate + GMP (R01230, EC 6.3.5.2). Catalysed by GMP synthase (glutamine-hydrolysing): HPOKI128_04905. Alternatively: ATP + Xanthosine 5'-phosphate + L-Glutamine + H2O <=> AMP + Diphosphate + GMP + L-Glutamate (R01231, EC 6.3.5.2). Catalysed by GMP synthase (glutamine-hydrolysing): HPOKI128_04905.
Step 3: GMP <=> GDP. ATP + GMP <=> ADP + GDP (R00332, EC 2.7.4.8). Catalysed by guanylate kinase: HPOKI128_01710.
Step 4: GDP <=> GTP. ATP + GDP <=> ADP + GTP (R00330, EC 2.7.4.6). Catalysed by nucleoside-diphosphate kinase: ndk (HPOKI128_01085).

Adenine ribonucleotide biosynthesis, IMP => ADP,ATP (module M00049, complete in this genome):
Step 1: IMP => N6-(1,2-Dicarboxyethyl)-AMP. GTP + IMP + L-Aspartate <=> GDP + Orthophosphate + N6-(1,2-Dicarboxyethyl)-AMP (R01135, EC 6.3.4.4). Catalysed by adenylosuccinate synthase: HPOKI128_01400.
Step 2: N6-(1,2-Dicarboxyethyl)-AMP => AMP. N6-(1,2-Dicarboxyethyl)-AMP <=> Fumarate + AMP (R01083, EC 4.3.2.2). Catalysed by adenylosuccinate lyase: HPOKI128_05255.
Step 3: AMP <=> ADP. ATP + AMP <=> 2 ADP (R00127, EC 2.7.4.3). Catalysed by adenylate kinase: HPOKI128_02945.
Step 4: ADP <=> ATP. ATP + NDP <=> ADP + Nucleoside triphosphate (R00331, EC 2.7.4.6). Catalysed by nucleoside-diphosphate kinase: ndk.

Deoxyribonucleotide biosynthesis, ADP/GDP/CDP/UDP => dATP/dGTP/dCTP/dUTP (module M00053, complete in this genome):
Step 1: ADP => dADP. dADP + Thioredoxin disulfide + H2O <=> Thioredoxin + ADP (R02017, EC 1.17.4.1). Catalysed by ribonucleoside-diphosphate reductase alpha chain: HPOKI128_03225; ribonucleoside-diphosphate reductase beta chain: HPOKI128_05135.
Step 2: dADP <=> dATP. ATP + dADP <=> ADP + dATP (R01137, EC 2.7.4.6). Catalysed by nucleoside-diphosphate kinase: ndk.
Step 3: New starting compound: GDP => dGDP. dGDP + Thioredoxin disulfide + H2O <=> GDP + Thioredoxin (R02019, EC 1.17.4.1). Catalysed by ribonucleoside-diphosphate reductase alpha chain: HPOKI128_03225; ribonucleoside-diphosphate reductase beta chain: HPOKI128_05135.
Step 4: dGDP <=> dGTP. ATP + dGDP <=> ADP + dGTP (R01857, EC 2.7.4.6). Catalysed by nucleoside-diphosphate kinase: ndk.
Step 5: New starting compound: CDP => dCDP. dCDP + Thioredoxin disulfide + H2O <=> Thioredoxin + CDP (R02024, EC 1.17.4.1). Catalysed by ribonucleoside-diphosphate reductase alpha chain: HPOKI128_03225; ribonucleoside-diphosphate reductase beta chain: HPOKI128_05135.
Step 6: dCDP => dCTP. ATP + dCDP <=> ADP + dCTP (R02326, EC 2.7.4.6). Catalysed by nucleoside-diphosphate kinase: ndk.
Step 7: New starting compound: UDP => dUDP. dUDP + Thioredoxin disulfide + H2O <=> Thioredoxin + UDP (R02018, EC 1.17.4.1). Catalysed by ribonucleoside-diphosphate reductase alpha chain: HPOKI128_03225; ribonucleoside-diphosphate reductase beta chain: HPOKI128_05135.
Step 8: dUDP => dUTP. ATP + dUDP <=> ADP + dUTP (R02331, EC 2.7.4.6). Catalysed by nucleoside-diphosphate kinase: ndk.

Guanine ribonucleotide degradation, GMP => Urate (module M00959, partly present):
Step 1: GMP => Guanosine. GMP + H2O <=> Guanosine + Orthophosphate (R01227, EC 3.1.3.5). Catalysed by 5'/3'-nucleotidase: HPOKI128_04455.
Step 2: Guanosine <=> Guanine. Guanosine + Orthophosphate <=> Guanine + alpha-D-Ribose 1-phosphate (R02147, EC 2.4.2.1). Catalysed by purine-nucleoside phosphorylase: deoD (HPOKI128_05625).
Step 3: Guanine => Xanthine. Reaction R01676. No gene is listed for this step.
Step 4: Xanthine => Urate. Reaction R02103 or R02107. No gene is listed for this step.

Further reactions:
- 5-Phosphoribosylamine => 5'-Phosphoribosylglycinamide. ATP + 5-Phosphoribosylamine + Glycine <=> ADP + Orthophosphate + 5'-Phosphoribosylglycinamide (R04144, EC 6.3.4.13). Catalysed by phosphoribosylamine---glycine ligase: HPOKI128_05855.
- 1-(5'-Phosphoribosyl)-5-amino-4-(N-succinocarboxamide)-imidazole <=> 1-(5'-Phosphoribosyl)-5-amino-4-imidazolecarboxamide. 1-(5'-Phosphoribosyl)-5-amino-4-(N-succinocarboxamide)-imidazole <=> Fumarate + 1-(5'-Phosphoribosyl)-5-amino-4-imidazolecarboxamide (R04559, EC 4.3.2.2). Catalysed by adenylosuccinate lyase: HPOKI128_05255.
- IMP => Inosine. IMP + H2O <=> Inosine + Orthophosphate (R01126, EC 3.1.3.5). Catalysed by 5'/3'-nucleotidase: HPOKI128_04455.
- AMP => Adenosine. AMP + H2O <=> Adenosine + Orthophosphate (R00183, EC 3.1.3.5). Catalysed by 5'/3'-nucleotidase: HPOKI128_04455.
- Inosine <=> Hypoxanthine. Inosine + Orthophosphate <=> Hypoxanthine + alpha-D-Ribose 1-phosphate (R01863, EC 2.4.2.1). Catalysed by purine-nucleoside phosphorylase: deoD.
- D-Ribose 5-phosphate => 5-Phospho-alpha-D-ribose 1-diphosphate. ATP + D-Ribose 5-phosphate <=> AMP + 5-Phospho-alpha-D-ribose 1-diphosphate (R01049, EC 2.7.6.1). Catalysed by ribose-phosphate pyrophosphokinase: HPOKI128_03525.
- 1-(5'-Phosphoribosyl)-5-amino-4-imidazolecarboxamide <=> 5-Amino-4-imidazolecarboxyamide. 1-(5'-Phosphoribosyl)-5-amino-4-imidazolecarboxamide + Diphosphate <=> 5-Amino-4-imidazolecarboxyamide + 5-Phospho-alpha-D-ribose 1-diphosphate (R04378, EC 2.4.2.7). Catalysed by adenine phosphoribosyltransferase: HPOKI128_02715.
- Adenine <=> Deoxyadenosine. Deoxyadenosine + Orthophosphate <=> Adenine + 2-Deoxy-D-ribose 1-phosphate (R02557, EC 2.4.2.1). Catalysed by purine-nucleoside phosphorylase: deoD.
- dAMP <=> dADP. ATP + dAMP <=> ADP + dADP (R01547, EC 2.7.4.3). Catalysed by adenylate kinase: HPOKI128_02945.
- dAMP <=> Deoxyadenosine. dAMP + H2O <=> Deoxyadenosine + Orthophosphate (R02088, EC 3.1.3.5). Catalysed by 5'/3'-nucleotidase: HPOKI128_04455.
- Deoxyinosine <=> Hypoxanthine. Deoxyinosine + Orthophosphate <=> Hypoxanthine + 2-Deoxy-D-ribose 1-phosphate (R02748, EC 2.4.2.1). Catalysed by purine-nucleoside phosphorylase: deoD.
- AMP <=> Adenine. AMP + Diphosphate <=> Adenine + 5-Phospho-alpha-D-ribose 1-diphosphate (R00190, EC 2.4.2.7). Catalysed by adenine phosphoribosyltransferase: HPOKI128_02715.
- Adenosine <=> Adenine. Adenosine + Orthophosphate <=> Adenine + alpha-D-Ribose 1-phosphate (R01561, EC 2.4.2.1). Catalysed by purine-nucleoside phosphorylase: deoD.
- Xanthine => Xanthosine 5'-phosphate. Xanthosine 5'-phosphate + Diphosphate <=> Xanthine + 5-Phospho-alpha-D-ribose 1-diphosphate (R02142, EC 2.4.2.22). Catalysed by xanthine phosphoribosyltransferase: HPOKI128_03490.
- Xanthosine 5'-phosphate => Xanthosine. Xanthosine 5'-phosphate + H2O <=> Xanthosine + Orthophosphate (R02719, EC 3.1.3.5). Catalysed by 5'/3'-nucleotidase: HPOKI128_04455.
- Xanthosine <=> Xanthine. Xanthosine + Orthophosphate <=> Xanthine + alpha-D-Ribose 1-phosphate (R02297, EC 2.4.2.1). Catalysed by purine-nucleoside phosphorylase: deoD.
- Urea => HCO3- + Ammonia. Urea + 2 H2O <=> HCO3- + 2 Ammonia (R13420, EC 3.5.1.5). Catalysed by urease subunit alpha: HPOKI128_00415; urease subunit gamma/beta: HPOKI128_00420.
- ADP => P1,P4-Bis(5'-adenosyl)tetraphosphate. ADP + ATP <=> Orthophosphate + P1,P4-Bis(5'-adenosyl)tetraphosphate (R00126, EC 2.7.7.53). Catalysed by ATP adenylyltransferase: HPOKI128_03520.
- 3',5'-Cyclic AMP => AMP. 3',5'-Cyclic AMP + H2O <=> AMP (R00191, EC 3.1.4.17). Catalysed by 3',5'-cyclic-nucleotide phosphodiesterase: HPOKI128_02125.
- GMP => IMP. IMP + Ammonia + NADP+ <=> GMP + NADPH + H+ (R01134, EC 1.7.1.7). Catalysed by GMP reductase: HPOKI128_04105.
- Guanine => GMP. GMP + Diphosphate <=> Guanine + 5-Phospho-alpha-D-ribose 1-diphosphate (R01229, EC 2.4.2.22). Catalysed by xanthine phosphoribosyltransferase: HPOKI128_03490.
- dGMP <=> Deoxyguanosine. dGMP + H2O <=> Deoxyguanosine + Orthophosphate (R01968, EC 3.1.3.5). Catalysed by 5'/3'-nucleotidase: HPOKI128_04455.
- dGMP <=> dGDP. ATP + dGMP <=> ADP + dGDP (R02090, EC 2.7.4.8). Catalysed by guanylate kinase: HPOKI128_01710.
- N6-Succino-2-amino-2'-deoxyadenylate => dZMP. N6-Succino-2-amino-2'-deoxyadenylate <=> dZMP + Fumarate (R12851, EC 4.3.2.2). Catalysed by adenylosuccinate lyase: HPOKI128_05255.
- dZMP => dZDP. dZMP + ATP <=> dZDP + ADP (R12852, EC 2.7.4.8). Catalysed by guanylate kinase: HPOKI128_01710.
- dZDP => dZTP. dZDP + ATP <=> dZTP + ADP (R12853, EC 2.7.4.6). Catalysed by nucleoside-diphosphate kinase: ndk.
- Deoxyguanosine <=> Guanine. Deoxyguanosine + Orthophosphate <=> Guanine + 2-Deoxy-D-ribose 1-phosphate (R01969, EC 2.4.2.1). Catalysed by purine-nucleoside phosphorylase: deoD.
- GTP => Guanosine 3'-diphosphate 5'-triphosphate. ATP + GTP <=> AMP + Guanosine 3'-diphosphate 5'-triphosphate (R00429, EC 2.7.6.5). Catalysed by GTP diphosphokinase / guanosine-3',5'-bis(diphosphate) 3'-diphosphatase: HPOKI128_03700.
- Guanosine 3'-diphosphate 5'-triphosphate <=> Guanosine 3',5'-bis(diphosphate). Guanosine 3'-diphosphate 5'-triphosphate + H2O <=> Guanosine 3',5'-bis(diphosphate) + Orthophosphate (R03409, EC 3.6.1.11, 3.6.1.40). Catalysed by exopolyphosphatase / guanosine-5'-triphosphate,3'-diphosphate pyrophosphatase: HPOKI128_01515.
- Guanosine 3',5'-bis(diphosphate) <=> GDP. Guanosine 3',5'-bis(diphosphate) + H2O <=> GDP + Diphosphate (R00336, EC 3.1.7.2). Catalysed by GTP diphosphokinase / guanosine-3',5'-bis(diphosphate) 3'-diphosphatase: HPOKI128_03700.
- 3',5'-Cyclic GMP => GMP. 3',5'-Cyclic GMP + H2O <=> GMP (R01234, EC 3.1.4.17). Catalysed by 3',5'-cyclic-nucleotide phosphodiesterase: HPOKI128_02125.
- IDP <=> ITP. ATP + IDP <=> ADP + ITP (R00722, EC 2.7.4.6). Catalysed by nucleoside-diphosphate kinase: ndk.
- alpha-D-Ribose 1-phosphate <=> D-Ribose 5-phosphate (R01057, EC 5.4.2.2, 5.4.2.7). Catalysed by phosphopentomutase: HPOKI128_05630; phosphomannomutase / phosphoglucomutase: HPOKI128_07540.
- dIDP <=> dITP. ATP + dIDP <=> ADP + dITP (R03530, EC 2.7.4.6). Catalysed by nucleoside-diphosphate kinase: ndk.
- 2',3'-Cyclic AMP => 3'-AMP. 2',3'-Cyclic AMP + H2O <=> 3'-AMP (R03537, EC 3.1.4.16). Catalysed by 2',3'-cyclic-nucleotide 2'-phosphodiesterase / 3'-nucleotidase: HPOKI128_00605, HPOKI128_05960.
- 3'-AMP => Adenosine. 3'-AMP + H2O <=> Adenosine + Orthophosphate (R01562, EC 3.1.3.6). Catalysed by 2',3'-cyclic-nucleotide 2'-phosphodiesterase / 3'-nucleotidase: HPOKI128_00605, HPOKI128_05960; 5'/3'-nucleotidase: HPOKI128_04455.
- 2',3'-Cyclic GMP => Guanosine 3'-phosphate. 2',3'-Cyclic GMP + H2O <=> Guanosine 3'-phosphate (R05135, EC 3.1.4.16). Catalysed by 2',3'-cyclic-nucleotide 2'-phosphodiesterase / 3'-nucleotidase: HPOKI128_00605, HPOKI128_05960.
- Guanosine 3'-phosphate => Guanosine. Guanosine 3'-phosphate + H2O <=> Guanosine + Orthophosphate (R02148, EC 3.1.3.6). Catalysed by 2',3'-cyclic-nucleotide 2'-phosphodiesterase / 3'-nucleotidase: HPOKI128_00605, HPOKI128_05960; 5'/3'-nucleotidase: HPOKI128_04455.
- Adenylyl sulfate => P1,P4-Bis(5'-adenosyl)tetraphosphate. Adenylyl sulfate + ATP <=> Sulfate + P1,P4-Bis(5'-adenosyl)tetraphosphate (R01618, EC 2.7.7.53). Catalysed by ATP adenylyltransferase: HPOKI128_03520.

Modules complete in this genome:
- Adenine ribonucleotide biosynthesis, IMP => ADP,ATP (M00049)
- Guanine ribonucleotide biosynthesis, IMP => GDP,GTP (M00050)
- Deoxyribonucleotide biosynthesis, ADP/GDP/CDP/UDP => dATP/dGTP/dCTP/dUTP (M00053)
- PRPP biosynthesis, ribose-5P => PRPP (M00005)
